KBase model GCF_000828635.1: Porphyrin and chlorophyll metabolism
Organism: Sulfuritalea hydrogenivorans sk43H
28 reactions and 23 genes.
The model file names no subsystems; reactions are grouped by the subsystem or pathway that their identifiers have in BiGG, VMH, KEGG or MetaCyc, so a group may be only a fragment of its pathway.

- 4 H+ + UroporphyrinogenI <=> 4 CO2 + CoproporphyrinogenI in the cytosol. Uroporphyrinogen I carboxy-lyase (EC 4.1.1.37), encoded by SUTH_RS00645. KEGG R04972.
- ATP + H+ + Cob(I)yrinate diamide <=> Triphosphate + Adenosyl cobyrinate diamide in the cytosol. ATP:cob(I)yrinic acid-a,c-diamide Cobeta-adenosyltransferase (EC 2.5.1.17), encoded by SUTH_RS12900. KEGG R05220.
- ATP + H+ + Cobinamide <=> Triphosphate + Adenosyl cobinamide in the cytosol. ATP:cobinamide Cobeta-adenosyltransferase (EC 2.5.1.17), encoded by SUTH_RS12900. KEGG R07268.
- ATP + Adenosyl cobinamide <=> ADP + H+ + Adenosyl cobinamide phosphate in the cytosol. Adenosyl cobinamide kinase (EC 2.7.1.156), encoded by SUTH_RS13035. KEGG R05221.
- ATP + (R)-1-Aminopropan-2-yl phosphate + Adenosylcobyric acid <=> ADP + Phosphate + H+ + Adenosyl cobinamide phosphate in the cytosol. adenosylcobyric acid:(R)-1-aminopropan-2-yl phosphate ligase (EC 6.3.1.10), encoded by SUTH_RS12930. KEGG R06529.
- GTP + Adenosyl cobinamide phosphate <=> PPi + H+ + Adenosylcobinamide-GDP in the cytosol. Adenosyl cobinamide phosphate guanyltransferase (EC 2.7.7.62), encoded by SUTH_RS13035. KEGG R05222.
- alpha-Ribazole + Adenosylcobinamide-GDP <=> H+ + GMP + Calomide in the cytosol. Adenosylcobalamin 5'-phosphate synthase (EC 2.7.8.26), encoded by SUTH_RS13055. KEGG R05223.
- GTP + Adenosyl cobinamide <=> GDP + H+ + Adenosyl cobinamide phosphate in the cytosol. rxn04413 (EC 2.7.1.156), encoded by SUTH_RS13035. KEGG R06558.
- ATP + 1-Aminopropan-2-ol + Adenosylcobyric acid <=> ADP + Phosphate + H+ + Adenosyl cobinamide in the cytosol. adenosylcobyric acid:(R)-1-aminopropan-2-ol ligase (ADP-forming) (EC 6.3.1.10), encoded by SUTH_RS12930. KEGG R07302.
- 4 H2O + 4 ATP + 4 L-Glutamine + Adenosyl cobyrinate diamide <=> 4 ADP + 4 Phosphate + 4 L-Glutamate + 4 H+ + Adenosylcobyric acid in the cytosol. adenosylcobyric acid synthase (glutamine-hydrolysing) (EC 6.3.5.10), encoded by SUTH_RS12935. KEGG R05225.
- ATP + L-Glutamate + tRNA-Glu => PPi + AMP + H+ + L-Glutamyl-tRNA-Glu in the cytosol. L-Glutamate:tRNA(Glu) ligase (AMP-forming) (EC 6.1.1.17, 6.1.1.24), encoded by SUTH_RS11795. KEGG R05578.
- NADPH + H+ + L-Glutamyl-tRNA-Glu <=> NADP + L-Glutamate1-semialdehyde + tRNA-Glu in the cytosol. L-glutamate-semialdehyde: NADP+ oxidoreductase(L-glutamyl-tRNA(Glu)-forming) (EC 1.2.1.70), encoded by SUTH_RS01625. KEGG R04109.
- 5-Aminolevulinate <=> L-Glutamate1-semialdehyde in the cytosol. (S)-4-Amino-5-oxopentanoate 4,5-aminomutase (EC 5.4.3.8), encoded by SUTH_RS17015. KEGG R02272.
- 2 5-Aminolevulinate => 2 H2O + H+ + Porphobilinogen in the cytosol. 5-aminolevulinate hydro-lyase (adding 5-aminolevulinate and cyclizing; porphobilinogen-forming) (EC 4.2.1.24), encoded by SUTH_RS01660. KEGG R00036.
- H2O + 4 Porphobilinogen => 4 NH3 + Hydroxymethylbilane in the cytosol. porphobilinogen:(4-[2-carboxyethyl]-3-[carboxymethyl]pyrrol-2-yl)methyltransferase (hydrolysing) (EC 2.5.1.61, 4.3.1.8), encoded by SUTH_RS14915. KEGG R00084.
- Hydroxymethylbilane <=> H2O + UroporphyrinogenIII in the cytosol. Hydroxymethylbilane hydro-lyase(cyclizing) (EC 4.2.1.75), encoded by SUTH_RS14910 and SUTH_RS14905. KEGG R03165.
- 4 H+ + UroporphyrinogenIII <=> 4 CO2 + CoproporphyrinogenIII in the cytosol. Uroporphyrinogen-III carboxy-lyase (EC 4.1.1.37), encoded by SUTH_RS00645. KEGG R03197.
- 2 S-Adenosyl-L-methionine + CoproporphyrinogenIII <=> 2 CO2 + 2 L-Methionine + ProtoporphyrinogenIX + 2 5'-Deoxyadenosine in the cytosol. coproporphyrinogen-III:S-adenosyl-L-methionine oxidoreductase(decarboxylating) (EC 1.3.98.3, 1.3.99.22), encoded by SUTH_RS04250. KEGG R06895.
- O2 + 2 H+ + CoproporphyrinogenIII <=> 2 H2O + 2 CO2 + ProtoporphyrinogenIX in the cytosol. Coproporphyrinogen:oxygen oxidoreductase(decarboxylating) (EC 1.3.3.3), encoded by SUTH_RS14895. KEGG R03220.
- 3 O2 + 2 ProtoporphyrinogenIX => 6 H2O + 2 Protoporphyrin in the cytosol. Protoporphyrinogen-IX:oxygen oxidoreductase (EC 1.3.3.4), no gene assigned. KEGG R03222.
- Protoporphyrin + Fe2+ <=> Heme + 2 H+ in the cytosol. protoheme ferro-lyase (protoporphyrin-forming) (EC 4.99.1.1), encoded by SUTH_RS06605. KEGG R00310.
- H2O + Heme + Farnesyldiphosphate <=> PPi + H+ + hemeO in the cytosol. protoheme IX farnesyltransferase (EC 2.5.1.-), encoded by SUTH_RS16545 and SUTH_RS12570. KEGG R07411.
- H+ + L-Threonine phosphate => CO2 + (R)-1-Aminopropan-2-yl phosphate in the cytosol. L-threonine-O-3-phosphate carboxy-lyase (EC 4.1.1.81), encoded by SUTH_RS12925. KEGG R06530.
- Nicotinate ribonucleotide + Dimethylbenzimidazole <=> H+ + Niacin + alpha-Ribazole 5'-phosphate in the cytosol. Nicotinate-nucleotide:dimethylbenzimidazole phospho-D-ribosyltransferase (EC 2.4.2.21), encoded by SUTH_RS13050. KEGG R04148.
- H2O + alpha-Ribazole 5'-phosphate => Phosphate + alpha-Ribazole in the cytosol. alpha-ribazole 5-phosphate phosphatase (EC 3.1.3.73), encoded by SUTH_RS13060. KEGG R04594.
- 2 H+ + Siroheme <=> Sirohydrochlorin + Fe2+ in the cytosol. S-Adenosyl-L-methionine:uroporphyrin-III C-methyltransferase (EC 4.99.1.4), encoded by SUTH_RS07105. KEGG R02864.
- O2 + 4 H+ + 4 Fe2+ <=> 2 H2O + 4 fe3 in the cytosol. Fe(II):oxygen oxidoreductase (EC 1.16.3.1), encoded by SUTH_RS04275. KEGG R00078.
- NAD + Precorrin 2 => NADH + 2 H+ + Sirohydrochlorin in the cytosol. S-Adenosyl-L-methionine:uroporphyrin-III C-methyltransferase (EC 1.3.1.76), no gene assigned. KEGG R03947.